Transport, solvent extrusion in an organism or community that the file does not name
Subsystem of test_model (AzizBenA/iABA974_SoF1_GEM), a genome-scale metabolic model of an organism or community that the file does not name. It holds 15 reactions and 12 genes.
The model file names no subsystems; reactions are grouped by the subsystem or pathway that their identifiers have in BiGG, VMH, KEGG or MetaCyc, so a group may be only a fragment of its pathway.

reaction | equation | compartment | EC | gene rule | PMID
APCt6: Ampicilin  transport out via proton antiport TtgABC system  periplasmexternal | Ampicillin [periplasm] + H+ [periplasm] -> Ampicillin [extracellular space] + H+ [cytosol] | several | - | (AAFOLC_16065 and AAFOLC_16070) or (AAFOLC_08680 and AAFOLC_08690 and AAFOLC_12945) | -
FALDep: Formaldehyde extrusion pump | Formaldehyde [cytosol] + H+ [periplasm] -> Formaldehyde [extracellular space] + H+ [cytosol] | several | - | AAFOLC_06175 and AAFOLC_06180 and AAFOLC_18195 | -
IND3ACtpp: Indole 3 acetic acid export  periplasm | H+ [periplasm] + Indole 3 acetate [cytosol] -> H+ [cytosol] + Indole 3 acetate [periplasm] | several | - | AAFOLC_13080 | -
INDOLEt5: Indole transport out via proton antiport  cytosolexternal | H+ [periplasm] + Indole [cytosol] -> H+ [cytosol] + Indole [extracellular space] | several | - | (AAFOLC_16065 and AAFOLC_16070) or (AAFOLC_08680 and AAFOLC_08690 and AAFOLC_12945) | -
INDOLEt6: Indole transport out via proton antiport  periplasmexternal | H+ [periplasm] + Indole [periplasm] -> H+ [cytosol] + Indole [extracellular space] | several | - | (AAFOLC_16065 and AAFOLC_16070) or (AAFOLC_08680 and AAFOLC_08690 and AAFOLC_12945) | -
MXYLt5: M xylene  transport out via proton antiport  cytosolexternal | H+ [periplasm] + M-Xylene [cytosol] -> H+ [cytosol] + M-Xylene [extracellular space] | several | - | (AAFOLC_16065 and AAFOLC_16070) or (AAFOLC_08680 and AAFOLC_08690 and AAFOLC_12945) | -
MXYLt6: M xylene transport out via proton antiport  periplasmexternal | H+ [periplasm] + M-Xylene [periplasm] -> H+ [cytosol] + M-Xylene [extracellular space] | several | - | (AAFOLC_16065 and AAFOLC_16070) or (AAFOLC_08680 and AAFOLC_08690 and AAFOLC_12945) | -
PEALtabc: Phenylethanol extrusiont via ABC system | ATP [cytosol] + H2O [cytosol] + Phenylethyl alcohol [cytosol] -> ADP [cytosol] + H+ [cytosol] + Phenylethyl alcohol [extracellular space] + Phosphate [cytosol] | several | - | AAFOLC_03020 and AAFOLC_03025 | -
PXYLt5: P xylene  transport out via proton antiport  cytosolexternal | H+ [periplasm] + P-methyltoluene [cytosol] -> H+ [cytosol] + P-methyltoluene [extracellular space] | several | - | (AAFOLC_16065 and AAFOLC_16070) or (AAFOLC_08680 and AAFOLC_08690 and AAFOLC_12945) | -
PXYLt6: P xylene transport out via proton antiport  periplasmexternal | H+ [periplasm] + P-methyltoluene [periplasm] -> H+ [cytosol] + P-methyltoluene [extracellular space] | several | - | (AAFOLC_16065 and AAFOLC_16070) or (AAFOLC_08680 and AAFOLC_08690 and AAFOLC_12945) | -
TOLt5: Toluene  transport out via proton antiport  cytosolexternal | H+ [periplasm] + Toluene [cytosol] -> H+ [cytosol] + Toluene [extracellular space] | several | - | (AAFOLC_16065 and AAFOLC_16070) or (AAFOLC_08680 and AAFOLC_08690 and AAFOLC_12945) | -
TOLt7: Toluene  transport out via proton antiport  cytosolperiplasm | H+ [periplasm] + Toluene [cytosol] -> H+ [cytosol] + Toluene [periplasm] | several | - | AAFOLC_00740 | -
TOLt6: Toluene transport out via proton antiport  periplasmexternal | H+ [periplasm] + Toluene [periplasm] -> H+ [cytosol] + Toluene [extracellular space] | several | - | (AAFOLC_16065 and AAFOLC_16070) or (AAFOLC_08680 and AAFOLC_08690 and AAFOLC_12945) | -
TTRCYCt5: Tetracycline transport via TtgABC  system | H+ [periplasm] + Tetracycline [cytosol] -> H+ [cytosol] + Tetracycline [extracellular space] | several | - | (AAFOLC_16065 and AAFOLC_16070) or (AAFOLC_08680 and AAFOLC_08690 and AAFOLC_12945) | -
TTRCYCt7pp: Tetracycline Efflux  MSF | H+ [periplasm] + Tetracycline [cytosol] -> H+ [cytosol] + Tetracycline [periplasm] | several | - | AAFOLC_00740 | -